BO (cumbof/muODE): L-tryptophan degradation IV (via indole-3-lactate)
Organism: an organism or community that the file does not name
16 reactions and 4 genes.

- 2-Oxoglutarate + L-Aspartate ⇌ L-Glutamate + Oxaloacetate in the cytosol. L-Aspartate:2-oxoglutarate aminotransferase (EC 2.6.1.1, 2.6.1.57, 2.6.1.27), encoded by CP012938_1_2358 or CP012938_1_3763 or CP012938_1_896.
- 2-Oxoglutarate + L-Tryptophan ⇌ L-Glutamate + Indolepyruvate in the cytosol. L-Tryptophan:2-oxoglutarate aminotransferase (EC 2.6.1.1, 2.6.1.57, 2.6.1.27), encoded by CP012938_1_2358 or CP012938_1_3763 or CP012938_1_896.
- 2-Oxoglutarate + L-Phenylalanine ⇌ L-Glutamate + Phenylpyruvate in the cytosol. L-Phenylalanine:2-oxoglutarate aminotransferase (EC 2.6.1.1, 2.6.1.57, 2.6.1.27), encoded by CP012938_1_2358 or CP012938_1_3763 or CP012938_1_896.
- 2-Oxoglutarate + L-Tyrosine ⇌ L-Glutamate + p-hydroxyphenylpyruvate in the cytosol. L-Tyrosine:2-oxoglutarate aminotransferase (EC 2.6.1.1, 2.6.1.57, 2.6.1.27), encoded by CP012938_1_2358 or CP012938_1_3763 or CP012938_1_896.
- 2-Oxoglutarate + L-Cysteine ⇌ L-Glutamate + Mercaptopyruvate in the cytosol. L-Cysteine:2-oxoglutarate aminotransferase (EC 2.6.1.1, 2.6.1.57, 2.6.1.27), encoded by CP012938_1_2358 or CP012938_1_3763 or CP012938_1_896.
- 2-Oxoglutarate + L-Cysteate ⇌ L-Glutamate + 3-Sulfopyruvate in the cytosol. L-Cysteate:2-oxoglutarate aminotransferase (EC 2.6.1.1, 2.6.1.57, 2.6.1.27), encoded by CP012938_1_2358 or CP012938_1_3763 or CP012938_1_896.
- 2-Oxoglutarate + 3-Sulfinoalanine ⇌ L-Glutamate + 3-Sulfinopyruvate in the cytosol. 3-Sulfino-L-alanine:2-oxoglutarate aminotransferase (EC 2.6.1.1, 2.6.1.57, 2.6.1.27), encoded by CP012938_1_2358 or CP012938_1_3763 or CP012938_1_896.
- 2-Oxoglutarate + 5-Hydroxy-L-tryptophan ⇌ L-Glutamate + 5-Hydroxyindolepyruvate in the cytosol. 5-Hydroxy-L-tryptophan:2-oxoglutarate aminotransferase (EC 2.6.1.1, 2.6.1.57, 2.6.1.27), encoded by CP012938_1_2358 or CP012938_1_3763 or CP012938_1_896.
- 2-Oxoglutarate + (2S,4R)-2-amino-4-hydroxypentanedioate ⇌ L-Glutamate + (2R)-2-hydroxy-4-oxopentanedioate in the cytosol. L-erythro-4-Hydroxyglutamate:2-oxoglutarate aminotransferase (EC 2.6.1.1, 2.6.1.57, 2.6.1.27), encoded by CP012938_1_2358 or CP012938_1_3763 or CP012938_1_896.
- NAD + HPL ⇌ H+ + NADH + p-hydroxyphenylpyruvate in the cytosol. 4-hydroxyphenyllactate:NAD+ oxidoreductase (EC 1.1.1.110), encoded by CP012938_1_1632.
- NAD + (R)-3-(4-Hydroxyphenyl)lactate ⇌ H+ + NADH + p-hydroxyphenylpyruvate in the cytosol. (R)-3-(4-hydroxyphenyl)lactate:NAD+ 2-oxidoreductase (EC 1.1.1.110), encoded by CP012938_1_1632.
- NADP + HPL ⇌ H+ + NADPH + p-hydroxyphenylpyruvate in the cytosol. 4-Hydroxyphenyllactate:NADP+ oxidoreductase (EC 1.1.1.110), encoded by CP012938_1_1632.
- NADP + (R)-3-(4-Hydroxyphenyl)lactate ⇌ H+ + NADPH + p-hydroxyphenylpyruvate in the cytosol. (R)-3-(4-hydroxyphenyl)lactate:NADP+ 2-oxidoreductase (EC 1.1.1.110), encoded by CP012938_1_1632.
- NAD + PLCT ⇌ H+ + NADH + Phenylpyruvate in the cytosol. Phenyllactate:NAD+ oxidoreductase (EC 1.1.1.110), encoded by CP012938_1_1632.
- NADP + PLCT ⇌ H+ + NADPH + Phenylpyruvate in the cytosol. Phenyllactate:NADP+ oxidoreductase (EC 1.1.1.110), encoded by CP012938_1_1632.
- NAD + Indolelactate ⇌ H+ + NADH + Indolepyruvate in the cytosol. Indolelactate:NAD+ oxidoreductase (EC 1.1.1.110), encoded by CP012938_1_1632.